One subsystem of GCA_000828055.2 (dienerlab/2026_strain_course), a genome-scale metabolic model of an organism or community that the file does not name: 6 reactions and 1 gene.

1. Trehalose-6-phosphate phosphohydrolase, EC 3.1.3.12
   H2O + Trehalose 6-phosphate -> Phosphate + TRHL  (cytosol)
   Genes: CP010523_2_1786

2. 6-O-mycolyl-trehalose-6-phosphatase, EC 3.1.3.12
   H2O + 6-O-mycolyl-trehalose-6-phosphate-c0 -> Phosphate + alpha,alpha'-Trehalose 6-mycolate  (cytosol)
   Genes: CP010523_2_1786

3. 6-O-cis-methoxy-mycolyl-trehalose-6-phosphatase, EC 3.1.3.12
   H2O + 6-O-cis-methoxy-mycolyl-trehalose 6-phosphate -> Phosphate + trehalose-cis-methoxy-mono-mycolate  (cytosol)
   Genes: CP010523_2_1786

4. 6-O-trans-methoxy-mycolyl-trehalose-6-phosphatase, EC 3.1.3.12
   H2O + 6-O-trans-methoxy-mycolyl-trehalose 6-phosphate -> Phosphate + trehalose-trans-methoxy-mono-mycolate  (cytosol)
   Genes: CP010523_2_1786

5. 6-O-cis-keto-mycolyl-trehalose-6-phosphatase, EC 3.1.3.12
   H2O + 6-O-cis-keto-mycolyl-trehalose 6-phosphate -> Phosphate + trehalose-cis-keto-mono-mycolate  (cytosol)
   Genes: CP010523_2_1786

6. 6-O-trans-keto-mycolyl-trehalose-6-phosphatase, EC 3.1.3.12
   H2O + 6-O-trans-keto-mycolyl-trehalose 6-phosphate -> Phosphate + trehalose-trans-keto-mono-mycolate  (cytosol)
   Genes: CP010523_2_1786

Subsystem: trehalose biosynthesis III